G2R10 (sirno/niche_expansion_data): Aromatic Compounds Degradation, B Ketoadipate pathway
Organism: an organism or community that the file does not name
5 reactions and 3 genes.
The model file names no subsystems; reactions are grouped by the subsystem or pathway that their identifiers have in BiGG, VMH, KEGG or MetaCyc, so a group may be only a fragment of its pathway.

- 3-Dehydroshikimate => H2O + 3,4-Dihydroxybenzoate in the cytosol. Dehydroshikimate dehydratase (EC 4.2.1.118), no gene assigned.
- O2 + 3,4-Dihydroxybenzoate => 2 H+ + Cis,cis-Butadiene-1,2,4-tricarboxylate in the cytosol. Protocatechuate 3 4 dioxygenase (EC 1.13.11.3), no gene assigned.
- H+ + Cis,cis-Butadiene-1,2,4-tricarboxylate => 4-Carboxymuconolactone in the cytosol. MUCCY kt (EC 5.5.1.2), no gene assigned.
- H+ + 4-Carboxymuconolactone => CO2 + 5-Oxo-4,5-dihydrofuran-2-acetate in the cytosol. 4CMLCL kt (EC 4.1.1.44), encoded by SEED_fig_6666666_304743_peg_1097.
- H2O + 5-Oxo-4,5-dihydrofuran-2-acetate => H+ + 3-Oxoadipate in the cytosol. 3-oxoadipate enol-lactone hydrolase (EC 3.1.1.24), encoded by SEED_fig_6666666_304743_peg_2265 or SEED_fig_6666666_304743_peg_278.